Path2Models BMID000000141209: Taurine and hypotaurine metabolism
Organism: Streptococcus gallolyticus (strain ATCC BAA-2069)
4 reactions and 6 genes.
The model assigns no subsystems; reactions are grouped by the KEGG pathway of their KEGG reaction, so a group may be only a fragment of its pathway. Arrows are two-way because the pipeline did not curate directions.

reaction | equation | compartment | EC | gene rule | PMID
acetyl-CoA:phosphate acetyltransferase | CoA + acetyl phosphate(2-) ⇌ acetyl-CoA(4-) + phosphate | intracellular | 2.3.1.8 | SGGBAA2069_c09940 | -
ATP:acetate phosphotransferase | acetyl phosphate(2-) + ADP ⇌ acetate + ATP | intracellular | 2.7.2.1, 2.7.2.15 | SGGBAA2069_c01130 | -
L-glutamate:NAD+ oxidoreductase (deaminating) | H2O + NAD(+) + L-glutamate ⇌ H(+) + NADH(2-) + NH4(+) + 2-oxoglutarate | intracellular | 1.4.1.2, 1.4.1.3, 1.4.1.4 | SGGBAA2069_c12840 or SGGBAA2069_c19450 or SGGBAA2069_c19460 | -
L-Alanine:NAD+ oxidoreductase (deaminating) | H2O + L-alanine zwitterion + NAD(+) ⇌ H(+) + NADH(2-) + NH4(+) + pyruvate | intracellular | 1.4.1.1 | SGGBAA2069_c18300 | -